A KEGG organism pathway
Organism: Amycolatopsis acidiphila (Prokaryotes > Bacteria > Actinomycetota > Amycolatopsis) (part 4 of 4)
Genes are placed on KEGG's reference pathway by orthology. The organism may not use every step.

## Further reactions
* 2-Pyrone-4,6-dicarboxylate <=> (1E)-4-Oxobut-1-ene-1,2,4-tricarboxylate. 2-Pyrone-4,6-dicarboxylate + H2O <=> (1E)-4-Oxobut-1-ene-1,2,4-tricarboxylate (R04277, EC 3.1.1.57). Catalysed by 2-pyrone-4,6-dicarboxylate lactonase: LWP59_06715, LWP59_16015.
* 2,3,4,5-Tetrahydrodipicolinate <=> N-Succinyl-2-L-amino-6-oxoheptanedioate. Succinyl-CoA + 2,3,4,5-Tetrahydrodipicolinate + H2O <=> CoA + N-Succinyl-2-L-amino-6-oxoheptanedioate (R04365, EC 2.3.1.117). Catalysed by 2,3,4,5-tetrahydropyridine-2,6-dicarboxylate N-succinyltransferase: dapD (LWP59_04505).
* N-Succinyl-LL-2,6-diaminoheptanedioate <=> N-Succinyl-2-L-amino-6-oxoheptanedioate. N-Succinyl-LL-2,6-diaminoheptanedioate + 2-Oxoglutarate <=> N-Succinyl-2-L-amino-6-oxoheptanedioate + L-Glutamate (R04475, EC 2.6.1.17). Catalysed by acetylornithine/N-succinyldiaminopimelate aminotransferase: LWP59_11940; N-succinyldiaminopimelate aminotransferase: LWP59_01830.
* 4-Carboxy-4-hydroxy-2-oxoadipate <=> (1E,3E)-4-Hydroxybuta-1,3-diene-1,2,4-tricarboxylate. 4-Carboxy-4-hydroxy-2-oxoadipate <=> (1E)-4-Oxobut-1-ene-1,2,4-tricarboxylate + H2O (R04478, EC 4.2.1.83). Catalysed by 4-oxalmesaconate hydratase: LWP59_16020, LWP59_23285.
* (1E,3E)-4-Hydroxybuta-1,3-diene-1,2,4-tricarboxylate <=> (1E)-4-Oxobut-1-ene-1,2,4-tricarboxylate. (1E)-4-Oxobut-1-ene-1,2,4-tricarboxylate <=> (1E,3E)-4-Hydroxybuta-1,3-diene-1,2,4-tricarboxylate (R07839, EC 5.3.2.8). Catalysed by 4-oxalomesaconate tautomerase: LWP59_32620.
* cis-4-Carboxymethylenebut-2-en-4-olide <=> 2-Maleylacetate. cis-4-Carboxymethylenebut-2-en-4-olide + H2O <=> 2-Maleylacetate (R03893, EC 3.1.1.45). Catalysed by carboxymethylenebutenolidase: LWP59_38845, LWP59_39100.
* 3-Sulfocatechol <=> 2-Hydroxymuconate. 3-Sulfocatechol + Oxygen + H2O <=> 2-Hydroxymuconate + Sulfite (R07795, EC 1.13.11.2). Catalysed by catechol 2,3-dioxygenase: LWP59_27070, LWP59_38150; catechol 2,3-dioxygenase: LWP59_17775.
* 1,2-Dichloroethane <=> 2-Chloroethanol. 1,2-Dichloroethane + H2O <=> 2-Chloroethanol + Hydrochloric acid (R05284, EC 3.8.1.5). Catalysed by haloalkane dehalogenase: LWP59_00780.
* Chloroacetaldehyde <=> Chloroacetic acid. Chloroacetaldehyde + NAD+ + H2O <=> Chloroacetic acid + NADH + H+ (R05286, EC 1.2.1.3). Catalysed by aldehyde dehydrogenase (NAD+): LWP59_03970, LWP59_05860, LWP59_13095, LWP59_13525, LWP59_16635, LWP59_17330, LWP59_19670, LWP59_24075, LWP59_25425, LWP59_25775, LWP59_29845, LWP59_38530.
* Chloroacetic acid <=> Glycolate. Chloroacetic acid + H2O <=> Glycolate + Hydrochloric acid (R05287, EC 3.8.1.2, 3.8.1.3). Catalysed by 2-haloacid dehalogenase: LWP59_15505; haloacetate dehalogenase: LWP59_01780, LWP59_04245.
* trans-1,3-Dichloropropene <=> trans-3-Chloro-2-propene-1-ol. trans-1,3-Dichloropropene + H2O <=> trans-3-Chloro-2-propene-1-ol + Hydrochloric acid (R05367, EC 3.8.1.5). Catalysed by haloalkane dehalogenase: LWP59_00780.
* trans-3-Chloro-2-propene-1-ol <=> trans-3-Chloroallyl aldehyde. trans-3-Chloro-2-propene-1-ol + NAD+ <=> trans-3-Chloroallyl aldehyde + NADH + H+ (R05233, EC 1.1.1.1). Catalysed by S-(hydroxymethyl)glutathione dehydrogenase / alcohol dehydrogenase: LWP59_01610, LWP59_13100, LWP59_27415; alcohol dehydrogenase, propanol-preferring: LWP59_35190.
* trans-3-Chloroallyl aldehyde <=> trans-3-Chloroacrylic acid. trans-3-Chloroallyl aldehyde + H2O <=> trans-3-Chloroacrylic acid + 2 H+ (R05237, EC 1.2.1.3). Catalysed by aldehyde dehydrogenase (NAD+): LWP59_03970, LWP59_05860, LWP59_13095, LWP59_13525, LWP59_16635, LWP59_17330, LWP59_19670, LWP59_24075, LWP59_25425, LWP59_25775, LWP59_29845, LWP59_38530.
* cis-1,3-Dichloropropene <=> cis-3-Chloro-2-propene-1-ol. cis-1,3-Dichloropropene + H2O <=> cis-3-Chloro-2-propene-1-ol + Hydrochloric acid (R05368, EC 3.8.1.5). Catalysed by haloalkane dehalogenase: LWP59_00780.
* cis-3-Chloro-2-propene-1-ol <=> cis-3-Chloroallyl aldehyde. cis-3-Chloro-2-propene-1-ol + NAD+ <=> cis-3-Chloroallyl aldehyde + NADH + H+ (R05234, EC 1.1.1.1). Catalysed by S-(hydroxymethyl)glutathione dehydrogenase / alcohol dehydrogenase: LWP59_01610, LWP59_13100, LWP59_27415; alcohol dehydrogenase, propanol-preferring: LWP59_35190.
* cis-3-Chloroallyl aldehyde <=> cis-3-Chloroacrylic acid. cis-3-Chloroallyl aldehyde + H2O <=> cis-3-Chloroacrylic acid + 2 H+ (R05238, EC 1.2.1.3). Catalysed by aldehyde dehydrogenase (NAD+): LWP59_03970, LWP59_05860, LWP59_13095, LWP59_13525, LWP59_16635, LWP59_17330, LWP59_19670, LWP59_24075, LWP59_25425, LWP59_25775, LWP59_29845, LWP59_38530.
* 4-Hydroxyphthalate <=> 3-Hydroxybenzoate. 4-Hydroxyphthalate <=> 3-Hydroxybenzoate + CO2 (R05375, EC 4.1.1.55). Catalysed by 4,5-dihydroxyphthalate decarboxylase: LWP59_07660.
* 1,3,4,6-Tetrachloro-1,4-cyclohexadiene <=> 2,4,5-Trichloro-2,5-cyclohexadiene-1-ol. 1,3,4,6-Tetrachloro-1,4-cyclohexadiene + H2O <=> 2,4,5-Trichloro-2,5-cyclohexadiene-1-ol + Hydrochloric acid (R05369, EC 3.8.1.5). Catalysed by haloalkane dehalogenase: LWP59_00780.
* 2,4,5-Trichloro-2,5-cyclohexadiene-1-ol <=> 2,5-Dichloro-2,5-cyclohexadiene-1,4-diol. 2,4,5-Trichloro-2,5-cyclohexadiene-1-ol + H2O <=> 2,5-Dichloro-2,5-cyclohexadiene-1,4-diol + Hydrochloric acid (R05370, EC 3.8.1.5). Catalysed by haloalkane dehalogenase: LWP59_00780.
* 2,4-Dichlorophenol <=> 3,5-Dichlorocatechol. 2,4-Dichlorophenol + Oxygen + NADPH + H+ <=> 3,5-Dichlorocatechol + NADP+ + H2O (R03997, EC 1.14.13.20). Catalysed by 2,4-dichlorophenol 6-monooxygenase: LWP59_06385.
* 3-Vinylcatechol <=> 2-Hydroxy-6-oxoocta-2,4,7-trienoate. 3-Vinylcatechol + Oxygen <=> 2-Hydroxy-6-oxoocta-2,4,7-trienoate (R05404, EC 1.13.11.2). Catalysed by catechol 2,3-dioxygenase: LWP59_27070, LWP59_38150; catechol 2,3-dioxygenase: LWP59_17775.
* Benzoylacetyl-CoA <=> Benzoyl-CoA. Benzoylacetyl-CoA + CoA <=> Benzoyl-CoA + Acetyl-CoA (R05506, EC 2.3.1.16). Catalysed by acetyl-CoA acyltransferase: LWP59_29055, LWP59_29140, LWP59_12800, LWP59_18560, LWP59_18640, LWP59_24160, LWP59_24410, LWP59_26045, LWP59_28660.
* 3-(2,3-Dihydroxyphenyl)propanoate <=> 2-Hydroxy-6-oxonona-2,4-diene-1,9-dioate. 3-(2,3-Dihydroxyphenyl)propanoate + Oxygen <=> 2-Hydroxy-6-oxonona-2,4-diene-1,9-dioate (R04376, EC 1.13.11.16). Catalysed by 2,3-dihydroxyphenylpropionate 1,2-dioxygenase: LWP59_17050, LWP59_27085.
* 3-(3-Hydroxyphenyl)propanoic acid <=> 3-(2,3-Dihydroxyphenyl)propanoate. 3-(3-Hydroxyphenyl)propanoic acid + Oxygen + NADH + H+ <=> 3-(2,3-Dihydroxyphenyl)propanoate + H2O + NAD+ (R06786, EC 1.14.13.127). Catalysed by 3-(3-hydroxy-phenyl)propionate hydroxylase: LWP59_17055, LWP59_21590.
* Phenylpropanoate <=> cis-3-(Carboxy-ethyl)-3,5-cyclo-hexadiene-1,2-diol. Phenylpropanoate + Oxygen + NADH + H+ <=> cis-3-(Carboxy-ethyl)-3,5-cyclo-hexadiene-1,2-diol + NAD+ (R06782, EC 1.14.12.19). Catalysed by 3-phenylpropionate/trans-cinnamate dioxygenase ferredoxin reductase component: LWP59_23330, LWP59_25395, LWP59_25410, LWP59_25950, LWP59_26500, LWP59_30990, LWP59_31395, LWP59_37960; 3-phenylpropionate/trans-cinnamate dioxygenase ferredoxin component: LWP59_30985.
* 2-Hydroxy-6-oxo-octa-2,4-dienoate <=> 2-Hydroxy-2,4-pentadienoate + Propanoate. 2-Hydroxy-6-oxo-octa-2,4-dienoate + H2O <=> 2-Hydroxy-2,4-pentadienoate + Propanoate (R05366, EC 3.7.1.-). Catalysed by 2-hydroxy-6-oxo-octa-2,4-dienoate hydrolase: LWP59_25350, LWP59_38200.
* 4-Chlorophenol <=> 4-Chlorocatechol. 4-Chlorophenol + Oxygen + NADPH + H+ <=> 4-Chlorocatechol + NADP+ + H2O (R05441, EC 1.14.13.20). Catalysed by 2,4-dichlorophenol 6-monooxygenase: LWP59_06385.
* 4-Chlorocatechol <=> 3-Chloro-cis,cis-muconate. 4-Chlorocatechol + Oxygen <=> 3-Chloro-cis,cis-muconate (R04258, EC 1.13.11.1). Catalysed by catechol 1,2-dioxygenase: LWP59_17895, catA.
* 4-Chlorocatechol <=> 5-Chloro-2-hydroxymuconic semialdehyde. 4-Chlorocatechol + Oxygen <=> 5-Chloro-2-hydroxymuconic semialdehyde (R05406, EC 1.13.11.2). Catalysed by catechol 2,3-dioxygenase: LWP59_27070, LWP59_38150; catechol 2,3-dioxygenase: LWP59_17775.
* cis-2-Chloro-4-carboxymethylenebut-2-en-1,4-olide <=> 2-Chloromaleylacetate. cis-2-Chloro-4-carboxymethylenebut-2-en-1,4-olide + H2O <=> 2-Chloromaleylacetate (R05511, EC 3.1.1.45). Catalysed by carboxymethylenebutenolidase: LWP59_38845, LWP59_39100.
* trans-4-Carboxymethylenebut-2-en-4-olide <=> 2-Maleylacetate. trans-4-Carboxymethylenebut-2-en-4-olide + H2O <=> 2-Maleylacetate (R06838, EC 3.1.1.45). Catalysed by carboxymethylenebutenolidase: LWP59_38845, LWP59_39100.
* Urea-1-carboxylate <=> CO2. Urea-1-carboxylate + H2O <=> 2 CO2 + 2 Ammonia (R00005, EC 3.5.1.54). Catalysed by allophanate hydrolase: atzF (LWP59_19620).
* D-Mannonate <=> 2-Dehydro-3-deoxy-D-gluconate. D-Mannonate <=> 2-Dehydro-3-deoxy-D-gluconate + H2O (R05606, EC 4.2.1.8). Catalysed by mannonate dehydratase: LWP59_12125.
* (3Z)-4-(2-Carboxyphenyl)-2-oxobut-3-enoate <=> 2-Carboxybenzaldehyde. (3Z)-4-(2-Carboxyphenyl)-2-oxobut-3-enoate + H2O <=> 2-Carboxybenzaldehyde + Pyruvate (R07713, EC 4.1.2.34). Catalysed by 4-(2-carboxyphenyl)-2-oxobut-3-enoate aldolase: LWP59_27075.
* (4S,7R)-4-Isopropenyl-7-methyl-2-oxo-oxepanone <=> (3S)-6-Hydroxy-3-isopropenyl-heptanoate. (4S,7R)-4-Isopropenyl-7-methyl-2-oxo-oxepanone + H2O <=> (3S)-6-Hydroxy-3-isopropenyl-heptanoate (R06392, EC 3.1.1.83). Catalysed by epsilon-lactone hydrolase: LWP59_26330.
* (R)-Limonene <=> Limonene-1,2-epoxide. (R)-Limonene + NADH + Oxygen + H+ <=> Limonene-1,2-epoxide + NAD+ + H2O (R06398, EC 1.14.13.107). Catalysed by limonene 1,2-monooxygenase: LWP59_06125.
* Limonene-1,2-epoxide <=> Limonene-1,2-diol. Limonene-1,2-epoxide + H2O <=> Limonene-1,2-diol (R05784, EC 3.3.2.8). Catalysed by limonene-1,2-epoxide hydrolase: LWP59_34515.
* 2,5-Dichloro-carboxymethylenebut-2-en-4-olide <=> 2,5-Dichloro-4-oxohex-2-enedioate. 2,5-Dichloro-carboxymethylenebut-2-en-4-olide + H2O <=> 2,5-Dichloro-4-oxohex-2-enedioate (R06835, EC 3.1.1.45). Catalysed by carboxymethylenebutenolidase: LWP59_38845, LWP59_39100.
* 4'-Hydroxyacetophenone <=> 4-Hydroxyphenyl acetate. 4'-Hydroxyacetophenone + NADPH + H+ + Oxygen <=> 4-Hydroxyphenyl acetate + NADP+ + H2O (R06892, EC 1.14.13.84). Catalysed by 4-hydroxyacetophenone monooxygenase: LWP59_17040.
* 1-Hydroxymethylnaphthalene <=> 1-Naphthaldehyde. 1-Hydroxymethylnaphthalene + NAD+ <=> 1-Naphthaldehyde + NADH + H+ (R06917, EC 1.1.1.1). Catalysed by S-(hydroxymethyl)glutathione dehydrogenase / alcohol dehydrogenase: LWP59_01610, LWP59_13100, LWP59_27415; alcohol dehydrogenase, propanol-preferring: LWP59_35190.
* (2-Naphthyl)methanol <=> 2-Naphthaldehyde. (2-Naphthyl)methanol + NAD+ <=> 2-Naphthaldehyde + NADH + H+ (R06927, EC 1.1.1.1). Catalysed by S-(hydroxymethyl)glutathione dehydrogenase / alcohol dehydrogenase: LWP59_01610, LWP59_13100, LWP59_27415; alcohol dehydrogenase, propanol-preferring: LWP59_35190.
* 2-Phenylacetamide <=> Phenylacetic acid. 2-Phenylacetamide + H2O <=> Phenylacetic acid + Ammonia (R02540, EC 3.5.1.4). Catalysed by amidase: LWP59_07340, LWP59_11420, LWP59_25125, LWP59_26145, LWP59_33715.
* alpha-Oxo-benzeneacetic acid <=> Benzaldehyde. alpha-Oxo-benzeneacetic acid <=> Benzaldehyde + CO2 (R01764, EC 4.1.1.7). Catalysed by benzoylformate decarboxylase: mdlC.
* beta-1,2,3,4,5,6-Hexachlorocyclohexane <=> beta-2,3,4,5,6-Pentachlorocyclohexanol. beta-1,2,3,4,5,6-Hexachlorocyclohexane + H2O <=> beta-2,3,4,5,6-Pentachlorocyclohexanol + Hydrochloric acid (R07669, EC 3.8.1.5). Catalysed by haloalkane dehalogenase: LWP59_00780.
* beta-2,3,4,5,6-Pentachlorocyclohexanol <=> beta-2,3,5,6-Tetrachloro-1,4-cyclohexanediol. beta-2,3,4,5,6-Pentachlorocyclohexanol + H2O <=> beta-2,3,5,6-Tetrachloro-1,4-cyclohexanediol + Hydrochloric acid (R07670, EC 3.8.1.5). Catalysed by haloalkane dehalogenase: LWP59_00780.
* Thiobenzamide <=> Thiobenzamide S-oxide. Thiobenzamide + Oxygen + NADPH + H+ <=> Thiobenzamide S-oxide + NADP+ + H2O (R07836, EC 1.14.13.-). Catalysed by monooxygenase: LWP59_15965.
* Thiobenzamide S-oxide <=> Thiobenzamide S,S-dioxide. Thiobenzamide S-oxide + NADPH + H+ + Oxygen <=> Thiobenzamide S,S-dioxide + NADP+ + H2O (R07837, EC 1.14.13.-). Catalysed by monooxygenase: LWP59_15965.
* Benzamide <=> Benzoate. Benzamide + H2O <=> Benzoate + Ammonia (R05590, EC 3.5.1.4). Catalysed by amidase: LWP59_07340, LWP59_11420, LWP59_25125, LWP59_26145, LWP59_33715.
* 2,4-Diamino-6-nitrotoluene <=> 2,4-Diamino-6-hydroxylaminotoluene (R08034, EC 1.12.99.6). Catalysed by hydrogenase large subunit: LWP59_20100; hydrogenase small subunit: LWP59_20105.
* Links (R)-(+)-Citronellal and Citronellate. (R)-(+)-Citronellal + NAD+ + H2O <=> Citronellate + NADH + H+ (R08087, EC 1.2.1.-). Catalysed by citronellol/citronellal dehydrogenase: LWP59_05910, LWP59_16435, LWP59_20820, LWP59_23915, LWP59_24130.
* Links (S)-(-)-Citronellal and Citronellate. (S)-(-)-Citronellal + NAD+ + H2O <=> Citronellate + NADH + H+ (R08096, EC 1.2.1.-). Catalysed by citronellol/citronellal dehydrogenase: LWP59_05910, LWP59_16435, LWP59_20820, LWP59_23915, LWP59_24130.
* 3-Fluorocatechol <=> 2-Fluoro-cis,cis-muconate. 3-Fluorocatechol + Oxygen <=> 2-Fluoro-cis,cis-muconate (R08114, EC 1.13.11.1). Catalysed by catechol 1,2-dioxygenase: LWP59_17895, catA.
* 5-Fluoromuconolactone <=> 2-Maleylacetate. 5-Fluoromuconolactone + H2O <=> 2-Maleylacetate + Hydrofluoric acid (R08120, EC 3.1.1.45). Catalysed by carboxymethylenebutenolidase: LWP59_38845, LWP59_39100.
* 4-Fluorocatechol <=> 3-Fluoro-cis,cis-muconate. 4-Fluorocatechol + Oxygen <=> 3-Fluoro-cis,cis-muconate (R08115, EC 1.13.11.1). Catalysed by catechol 1,2-dioxygenase: LWP59_17895, catA.
* 4-Fluoromuconolactone <=> 2-Maleylacetate. 4-Fluoromuconolactone + H2O <=> 2-Maleylacetate + Hydrofluoric acid (R08121, EC 3.1.1.45). Catalysed by carboxymethylenebutenolidase: LWP59_38845, LWP59_39100.
* L-Fucose <=> L-Fucono-1,5-lactone. L-Fucose + NAD+ <=> L-Fucono-1,5-lactone + NADH + H+ (R08926, EC 1.1.1.122). Catalysed by D-threo-aldose 1-dehydrogenase: LWP59_19790.
* L-Fucono-1,5-lactone <=> L-Fuconate. L-Fucono-1,5-lactone + H2O <=> L-Fuconate (R10689, EC 3.1.1.120). Catalysed by L-fucono-1,5-lactonase: LWP59_19785.
* L-Fuconate <=> 2-Dehydro-3-deoxy-L-fuconate. L-Fuconate <=> 2-Dehydro-3-deoxy-L-fuconate + H2O (R03688, EC 4.2.1.68). Catalysed by L-fuconate dehydratase: LWP59_19795.
* Tetrachlorocatechol <=> Tetrachloro-cis,cis-muconate. Tetrachlorocatechol + Oxygen <=> Tetrachloro-cis,cis-muconate (R09134, EC 1.13.11.1). Catalysed by catechol 1,2-dioxygenase: LWP59_17895, catA.
* 2,3,5-Trichlorodienelactone <=> 2,3,5-Trichloromaleylacetate. 2,3,5-Trichlorodienelactone + H2O <=> 2,3,5-Trichloromaleylacetate (R09136, EC 3.1.1.45). Catalysed by carboxymethylenebutenolidase: LWP59_38845, LWP59_39100.
* 3-Chloro-2-methyldienelactone <=> 3-Chloro-2-methylmaleylacetate. 3-Chloro-2-methyldienelactone + H2O <=> 3-Chloro-2-methylmaleylacetate (R09220, EC 3.1.1.45). Catalysed by carboxymethylenebutenolidase: LWP59_38845, LWP59_39100.
* 2-Chloro-5-methyl-cis-dienelactone <=> 2-Chloro-5-methylmaleylacetate. 2-Chloro-5-methyl-cis-dienelactone + H2O <=> 2-Chloro-5-methylmaleylacetate (R09222, EC 3.1.1.45). Catalysed by carboxymethylenebutenolidase: LWP59_38845, LWP59_39100.
* 3-O-Methylgallate <=> 2-Pyrone-4,6-dicarboxylate. 3-O-Methylgallate + Oxygen <=> 2-Pyrone-4,6-dicarboxylate + Methanol (R04280, EC 1.13.11.8). Catalysed by protocatechuate 4,5-dioxygenase, alpha chain: LWP59_22710; protocatechuate 4,5-dioxygenase, beta chain: LWP59_22355, LWP59_22705.
* 3-O-Methylgallate <=> Gallate. 3-O-Methylgallate + Tetrahydrofolate <=> Gallate + 5-Methyltetrahydrofolate (R09271, EC 2.1.1.341). Catalysed by vanillate/3-O-methylgallate O-demethylase: LWP59_22725, LWP59_22730.
* Gallate <=> (1E)-4-Oxobut-1-ene-1,2,4-tricarboxylate. Gallate + Oxygen <=> (1E)-4-Oxobut-1-ene-1,2,4-tricarboxylate (R09565, EC 1.13.11.8). Catalysed by protocatechuate 4,5-dioxygenase, alpha chain: LWP59_22710; protocatechuate 4,5-dioxygenase, beta chain: LWP59_22355, LWP59_22705.
* 3-O-Methylgallate <=> 4-Carboxy-2-hydroxy-6-methoxy-6-oxohexa-2,4-dienoate. 3-O-Methylgallate + Oxygen <=> 4-Carboxy-2-hydroxy-6-methoxy-6-oxohexa-2,4-dienoate (R09272, EC 1.13.11.8). Catalysed by protocatechuate 4,5-dioxygenase, alpha chain: LWP59_22710; protocatechuate 4,5-dioxygenase, beta chain: LWP59_22355, LWP59_22705.
* (S)-Limonene <=> (4S)-Limonene-1,2-epoxide. (S)-Limonene + NADH + H+ + Oxygen <=> (4S)-Limonene-1,2-epoxide + NAD+ + H2O (R09385, EC 1.14.13.107). Catalysed by limonene 1,2-monooxygenase: LWP59_06125.
* (4S)-Limonene-1,2-epoxide <=> (1R,2R,4S)-Limonene-1,2-diol. (4S)-Limonene-1,2-epoxide + H2O <=> (1R,2R,4S)-Limonene-1,2-diol (R09387, EC 3.3.2.8). Catalysed by limonene-1,2-epoxide hydrolase: LWP59_34515.
* (S)-Limonene <=> (4S)-Limonene-1,2-epoxide. (S)-Limonene + NADPH + Oxygen + H+ <=> (4S)-Limonene-1,2-epoxide + NADP+ + H2O (R09389, EC 1.14.13.107). Catalysed by limonene 1,2-monooxygenase: LWP59_06125.
* (R)-Limonene <=> Limonene-1,2-epoxide. (R)-Limonene + NADPH + Oxygen + H+ <=> Limonene-1,2-epoxide + NADP+ + H2O (R09393, EC 1.14.13.107). Catalysed by limonene 1,2-monooxygenase: LWP59_06125.
* Methanesulfonic acid <=> Sulfite. Methanesulfonic acid + NADH + H+ + Oxygen <=> Formaldehyde + NAD+ + Sulfite + H2O (R09513, EC 1.14.13.111). Catalysed by toluene monooxygenase system ferredoxin subunit: LWP59_25955, LWP59_38060.
* 1D-chiro-Inositol <=> 1-Keto-D-chiro-inositol. 1D-chiro-Inositol + NAD+ <=> 1-Keto-D-chiro-inositol + NADH + H+ (R09951, EC 1.1.1.369). Catalysed by myo-inositol 2-dehydrogenase / D-chiro-inositol 1-dehydrogenase: LWP59_38835.
* 5alpha-Androstane-3,17-dione <=> Androstenedione. 5alpha-Androstane-3,17-dione + Acceptor <=> Androstenedione + Reduced acceptor (R01834, EC 1.3.99.5). Catalysed by 3-oxo-5alpha-steroid 4-dehydrogenase: LWP59_23765, LWP59_29205.
* 5-Androstene-3,17-dione <=> Androstenedione (R09955, EC 5.3.3.1). Catalysed by steroid Delta-isomerase: LWP59_08550.
* Links beta-Citronellol and (R)-(+)-Citronellal. beta-Citronellol + NAD+ <=> (R)-(+)-Citronellal + NADH + H+ (R10125, EC 1.1.1.-). Catalysed by citronellol/citronellal dehydrogenase: LWP59_05910, LWP59_16435, LWP59_20820, LWP59_23915, LWP59_24130.
* Links (-)-Citronellol and (S)-(-)-Citronellal. (-)-Citronellol + NAD+ <=> (S)-(-)-Citronellal + NADH + H+ (R10126, EC 1.1.1.-). Catalysed by citronellol/citronellal dehydrogenase: LWP59_05910, LWP59_16435, LWP59_20820, LWP59_23915, LWP59_24130.
* Methanesulfonic acid <=> Sulfite. Methanesulfonic acid + Reduced FMN + Oxygen <=> FMN + Sulfite + H2O + Formaldehyde (R10206, EC 1.14.14.34, 1.14.14.5). Catalysed by FMN reductase: LWP59_16085, LWP59_26740, LWP59_36735; alkanesulfonate monooxygenase: LWP59_24545.
* 2-Furoate <=> 2-Furoyl-CoA. ATP + 2-Furoate + CoA <=> AMP + Diphosphate + 2-Furoyl-CoA (R02986, EC 6.2.1.31). Catalysed by 2-furoate---CoA ligase: LWP59_20660.
* 2-Furoyl-CoA <=> S-(5-Hydroxy-2-furoyl)-CoA. 2-Furoyl-CoA + Acceptor + H2O <=> S-(5-Hydroxy-2-furoyl)-CoA + Reduced acceptor (R02987, EC 1.3.99.8). Catalysed by 2-furoyl-CoA dehydrogenase large subunit: LWP59_20655; 2-furoyl-CoA dehydrogenase FAD binding subunit: LWP59_20645.
* 2-Oxoglutaryl-CoA <=> 2-Oxoglutarate. 2-Oxoglutaryl-CoA + H2O <=> 2-Oxoglutarate + CoA (R10210). Catalysed by 2-oxoglutaroyl-CoA hydrolase: LWP59_20650.
* 2,5-Furandicarboxylate <=> 2-Furoate. 2,5-Furandicarboxylate <=> 2-Furoate + CO2 (R10213). Catalysed by 2,5-furandicarboxylate decarboxylase 2: LWP59_23345.
* 3,24-Dioxocholest-4-en-26-oyl-CoA <=> 3-Oxochol-4-en-24-oyl-CoA. 3,24-Dioxocholest-4-en-26-oyl-CoA + CoA <=> 3-Oxochol-4-en-24-oyl-CoA + Propanoyl-CoA (R13467, EC 2.3.1.16). Catalysed by acetyl-CoA acyltransferase: LWP59_29055, LWP59_29140, LWP59_12800, LWP59_18560, LWP59_18640, LWP59_24160, LWP59_24410, LWP59_26045, LWP59_28660.
* 3-Oxochol-4-en-24-oyl-CoA <=> 3-Oxochol-4,22-dien-24-oyl-CoA. 3-Oxochol-4-en-24-oyl-CoA + Acceptor <=> 3-Oxochol-4,22-dien-24-oyl-CoA + Reduced acceptor (R13468, EC 1.3.99.-). Catalysed by 3-oxochol-4-en-24-oyl-CoA dehydrogenase: LWP59_29285.
* (22S)-Hydroxy-3-oxochol-4-en-24-oyl-CoA <=> 3,22-Dioxochol-4-en-24-oyl-CoA. (22S)-Hydroxy-3-oxochol-4-en-24-oyl-CoA + NAD+ <=> 3,22-Dioxochol-4-en-24-oyl-CoA + NADH + H+ (R13470, EC 1.1.1.-). Catalysed by (22S)-hydroxy-3-oxochol-4-en-24-oyl-CoA dehydrogenase: LWP59_29850.
* 3,22-Dioxochol-4-en-24-oyl-CoA <=> 3-Oxopregnene-20-carboxyl-CoA. 3,22-Dioxochol-4-en-24-oyl-CoA + CoA <=> 3-Oxopregnene-20-carboxyl-CoA + Acetyl-CoA (R13471, EC 2.3.1.16). Catalysed by acetyl-CoA acyltransferase: LWP59_29055, LWP59_29140, LWP59_12800, LWP59_18560, LWP59_18640, LWP59_24160, LWP59_24410, LWP59_26045, LWP59_28660.
* 3-Oxo-4,17-pregnadiene-20-carboxyl-CoA <=> 17-Hydroxy-3-oxo-4-pregnene-20-carboxyl-CoA. 3-Oxo-4,17-pregnadiene-20-carboxyl-CoA + H2O <=> 17-Hydroxy-3-oxo-4-pregnene-20-carboxyl-CoA (R13473, EC 4.2.1.-). Catalysed by 3-oxo-4,17-pregnadiene-20-carboxyl-CoA hydratase alpha subunit: LWP59_29250; 3-oxo-4,17-pregnadiene-20-carboxyl-CoA hydratase beta subunit: LWP59_29245.
* 17-Hydroxy-3-oxo-4-pregnene-20-carboxyl-CoA <=> Androstenedione. 17-Hydroxy-3-oxo-4-pregnene-20-carboxyl-CoA <=> Androstenedione + Propanoyl-CoA (R13474, EC 4.1.3.-). Catalysed by 17-hydroxy-3-oxo-4-pregnene-20-carboxyl-CoA lyase: LWP59_29240.
* (2E)-3-[(3aS,4S,5R,7aS)-5-Hydroxy-7a-methyl-1-oxooctahydro-1H-inden-4-yl]prop-2-enoyl-CoA <=> 3-[(3aS,4S,5R,7aS)-5-Hydroxy-7a-methyl-1-oxooctahydro-1H-inden-4-yl]-3-hydroxypropanoyl-CoA. (2E)-3-[(3aS,4S,5R,7aS)-5-Hydroxy-7a-methyl-1-oxooctahydro-1H-inden-4-yl]prop-2-enoyl-CoA + H2O <=> 3-[(3aS,4S,5R,7aS)-5-Hydroxy-7a-methyl-1-oxooctahydro-1H-inden-4-yl]-3-hydroxypropanoyl-CoA (R13477, EC 4.2.1.-). Catalysed by enoyl-CoA hydratase: LWP59_20715, LWP59_21725, LWP59_24030.
* 3-[(3aS,4S,5R,7aS)-5-Hydroxy-7a-methyl-1-oxooctahydro-1H-inden-4-yl]-3-oxopropanoyl-CoA <=> (3aS,4S,5R,7aS)-5-Hydroxy-7a-methyl-1-oxooctahydro-1H-indene-4-carboxyl-CoA + Acetyl-CoA. 3-[(3aS,4S,5R,7aS)-5-Hydroxy-7a-methyl-1-oxooctahydro-1H-inden-4-yl]-3-oxopropanoyl-CoA + CoA <=> (3aS,4S,5R,7aS)-5-Hydroxy-7a-methyl-1-oxooctahydro-1H-indene-4-carboxyl-CoA + Acetyl-CoA (R13479, EC 2.3.1.16). Catalysed by acetyl-CoA acyltransferase: LWP59_29055, LWP59_29140, LWP59_12800, LWP59_18560, LWP59_18640, LWP59_24160, LWP59_24410, LWP59_26045, LWP59_28660.
* (3aS,4S,5R,7aS)-5-Hydroxy-7a-methyl-1-oxooctahydro-1H-indene-4-carboxyl-CoA <=> (7aS)-7a-Methyl-1,5-dioxo-2,3,5,6,7,7a-hexahydro-1H-indene-4-carboxyl-CoA (R13480). Catalysed by hydroxylacyl dehydrogenase: LWP59_29150; acyl-CoA dehydrogenase: LWP59_29100.
* (3R)-2-(2-carboxyethyl)-3-methyl-6-oxocyclohex-1-ene-1-carboxyl-CoA <=> 9-Carboxy-6-methyl-3,7-dioxononanoyl-CoA. (3R)-2-(2-carboxyethyl)-3-methyl-6-oxocyclohex-1-ene-1-carboxyl-CoA + H2O <=> 9-Carboxy-6-methyl-3,7-dioxononanoyl-CoA (R13482, EC 4.1.-.-). Catalysed by COCHEA-CoA hydrolase alpha subunit: LWP59_29090; COCHEA-CoA hydrolase beta subunit: LWP59_29095.
* 9-Carboxy-6-methyl-3,7-dioxononanoyl-CoA <=> 7-Carboxy-4-methyl-5-oxoheptanoyl-CoA. 9-Carboxy-6-methyl-3,7-dioxononanoyl-CoA + CoA <=> 7-Carboxy-4-methyl-5-oxoheptanoyl-CoA + Acetyl-CoA (R13483, EC 2.3.1.16). Catalysed by acetyl-CoA acyltransferase: LWP59_29055, LWP59_29140, LWP59_12800, LWP59_18560, LWP59_18640, LWP59_24160, LWP59_24410, LWP59_26045, LWP59_28660.
* 4-Nitrobenzoate <=> 4-Hydroxylaminobenzoate. 4-Nitrobenzoate + 2 NADPH + 2 H+ <=> 4-Hydroxylaminobenzoate + 2 NADP+ + H2O (R13557, EC 1.7.1.-). Catalysed by 4-nitrobenzoate reductase: LWP59_24965.
* 4-Hydroxylaminobenzoate <=> 3,4-Dihydroxybenzoate. 4-Hydroxylaminobenzoate + H2O <=> 3,4-Dihydroxybenzoate + Ammonia (R13558, EC 4.3.3.-). Catalysed by 4-hydroxylaminobenzoate lyase: LWP59_24960.
* Guanidine <=> Carboxyguanidine. ATP + Guanidine + HCO3- <=> ADP + Orthophosphate + Carboxyguanidine (R13626, EC 6.3.4.26). Catalysed by urea/guanidine carboxylase: LWP59_19615.
* Carboxyguanidine <=> Urea-1-carboxylate. Carboxyguanidine + H2O <=> Urea-1-carboxylate + Ammonia (R13628, EC 3.5.1.140). Catalysed by carboxyguanidine deiminase: LWP59_19605; carboxyguanidine deiminase: LWP59_19610.

## Other genes on the map
* LWP59_12240: CoA transferase [K01796; EC 5.1.99.4]
* LWP59_13145: CoA transferase [K01796; EC 5.1.99.4]
* LWP59_17125: CoA transferase [K01796; EC 5.1.99.4]
* LWP59_23990: CoA transferase [K01796; EC 5.1.99.4]
* LWP59_24415: CoA transferase [K01796; EC 5.1.99.4]
* LWP59_26050: CoA transferase [K01796; EC 5.1.99.4]
* LWP59_29395: CoA transferase [K01796; EC 5.1.99.4]
* LWP59_16860: 2Fe-2S iron-sulfur cluster-binding protein [K04755]
* LWP59_23335: 2Fe-2S iron-sulfur cluster-binding protein [K04755]
* LWP59_23800: (2Fe-2S)-binding protein [K04755]
* LWP59_25415: (2Fe-2S)-binding protein [K04755]
* LWP59_26495: 2Fe-2S iron-sulfur cluster-binding protein [K04755]
* sfnG (LWP59_14570): dimethyl sulfone monooxygenase SfnG [K17228; EC 1.14.14.35]
* LWP59_29260: acyl-CoA/acyl-ACP dehydrogenase [K22821; EC 1.3.99.-]
* LWP59_29255: acyl-CoA dehydrogenase family protein [K22822; EC 1.3.99.-]
* LWP59_23610: glucose 1-dehydrogenase [K22969; EC 1.1.1.47]
* LWP59_29230: MaoC family dehydratase N-terminal domain-containing protein [K28218; EC 4.2.1.-]
* LWP59_29180: acyl-CoA/acyl-ACP dehydrogenase [K28221; EC 1.3.99.-]
* LWP59_29155: acyl-CoA dehydrogenase family protein [K28222; EC 1.3.99.-]
* LWP59_29075: SDR family oxidoreductase [K28225; EC 1.1.-.-]
* LWP59_29085: enoyl-CoA hydratase family protein [K28227; EC 4.1.-.-]
* LWP59_05570: acyl-CoA dehydrogenase family protein [K28230; EC 1.3.99.-]
* LWP59_29170: acyl-CoA dehydrogenase family protein [K28230; EC 1.3.99.-]
* LWP59_29175: acyl-CoA/acyl-ACP dehydrogenase [K28231; EC 1.3.99.-]
* LWP59_24010: enoyl-CoA hydratase [K28232; EC 4.2.1.-]
* LWP59_29165: enoyl-CoA hydratase [K28232; EC 4.2.1.-]

The pathway described above: Microbial metabolism in diverse environments - Amycolatopsis acidiphila
KEGG pathway aacd01120

## Modules complete in this genome
* Ectoine biosynthesis, aspartate => ectoine (M00033)
* Pentose phosphate pathway (Pentose phosphate cycle) (M00004)
* Pentose phosphate pathway, oxidative phase, glucose-6P => ribulose-5P (M00006)
* Pentose phosphate pathway, non-oxidative phase, fructose-6P => ribose-5P (M00007)
* Entner-Doudoroff pathway, glucose-6P => glyceraldehyde-3P + pyruvate (M00008)
* Assimilatory sulfate reduction, sulfate => H2S (M00176)
* Trans-cinnamate degradation, trans-cinnamate => acetyl-CoA (M00545)
* Toluene degradation, toluene => benzoate (M00538)
* Catechol meta-cleavage, catechol => acetyl-CoA / 4-methylcatechol => propanoyl-CoA (M00569)
